SRR22360817_bin.3 (ParkinsonLab/Chicken_microbiome): UDP-N-acetylmuramoyl-pentapeptide biosynthesis I (meso-diaminopimelate containing)
Organism: an organism or community that the file does not name
4 reactions and 3 genes.
The model file names no subsystems; reactions are grouped by the subsystem or pathway that their identifiers have in BiGG, VMH, KEGG or MetaCyc, so a group may be only a fragment of its pathway.

1. Phosphoenolpyruvate:UDP-N-acetyl-D-glucosamine 1-carboxyvinyl-transferase, EC 2.5.1.7
   Phosphoenolpyruvate + UDP-N-acetylglucosamine -> Phosphate + UDP-N-acetylglucosamine enolpyruvate  (cytosol)
   Genes: k141_72935_4151_2916

2. D-AlanineD-Alanine ligase (ADP-forming), EC 6.3.2.4
   ATP + 2 D-Alanine -> Phosphate + H+ + ADP + Ala-Ala  (cytosol)
   Genes: k141_163529_4389_3370

3. UDP-N-acetylmuramoyl-L-alanyl-D-glutamyl-L-lysine:alanyl-D-alanine ligase (ADP-forming), EC 6.3.2.10
   ATP + Ala-Ala + UDP-N-acetylmuramoyl-L-alanyl-D-glutamyl-L-lysine -> Phosphate + H+ + ADP + UDP-N-acetylmuramoyl-L-alanyl-D-glutamyl-L-lysyl-D-alanyl-D-alanine  (cytosol)
   Genes: k141_163529_5710_4439

4. UDP-N-acetylmuramoyl-L-alanyl-D-glutamyl-meso-2,6-diaminoheptanedioate:D-alanyl-D-alanine ligase(ADP-forming), EC 6.3.2.10
   ATP + Ala-Ala + UDP-N-acetylmuramoyl-L-alanyl-D-gamma-glutamyl-meso-2-6-diaminopimelate -> Phosphate + H+ + ADP + UDP-N-acetylmuramoyl-L-alanyl-D-glutamyl-6-carboxy-L-lysyl-D-alanyl- D-alanine  (cytosol)
   Genes: k141_163529_5710_4439

Genes: k141_72935_4151_2916, k141_163529_4389_3370, k141_163529_5710_4439